A KEGG organism pathway
Organism: Burkholderia sp. FERM BP-3421 (Prokaryotes > Bacteria > Betaproteobacteria > Burkholderia)
Derived from the reference map by orthology, which does not show that the pathway is active here.
Only part of this genome's gene assignments is listed here.

[Reactions]
* L-Glutamate => L-Glutamine. ATP + L-Glutamate + Ammonia <=> ADP + Orthophosphate + L-Glutamine (R00253, EC 6.3.1.2). Catalysed by glutamine synthetase: Bsp3421_004757.
* L-Glutamine => Ammonia + L-Glutamate. L-Glutamine + H2O <=> L-Glutamate + Ammonia (R00256, EC 6.3.5.5). Catalysed by carbamoyl-phosphate synthase large subunit: carB (Bsp3421_003756); carbamoyl-phosphate synthase small subunit: carA (Bsp3421_003754).
* L-Glutamine => Carbamoyl phosphate. 2 ATP + L-Glutamine + HCO3- + H2O <=> 2 ADP + Orthophosphate + L-Glutamate + Carbamoyl phosphate (R00575, EC 6.3.5.5). Catalysed by carbamoyl-phosphate synthase large subunit: carB; carbamoyl-phosphate synthase small subunit: carA.
* L-Glutamine => 5-Phosphoribosylamine. 5-Phosphoribosylamine + Diphosphate + L-Glutamate <=> L-Glutamine + 5-Phospho-alpha-D-ribose 1-diphosphate + H2O (R01072, EC 2.4.2.14). Catalysed by amidophosphoribosyltransferase: purF (Bsp3421_002717).
* (S)-1-Pyrroline-5-carboxylate <=> L-Glutamate. (S)-1-Pyrroline-5-carboxylate + NAD+ + 2 H2O <=> L-Glutamate + NADH + H+ (R00707, EC 1.2.1.88). Catalysed by RHH-type transcriptional regulator, proline utilization regulon repressor / proline dehydrogenase / delta 1-pyrroline-5-carboxylate dehydrogenase: putA (Bsp3421_006058).
* (S)-1-Pyrroline-5-carboxylate <=> L-Glutamate. (S)-1-Pyrroline-5-carboxylate + NADP+ + 2 H2O <=> L-Glutamate + NADPH + H+ (R00708, EC 1.2.1.88). Catalysed by RHH-type transcriptional regulator, proline utilization regulon repressor / proline dehydrogenase / delta 1-pyrroline-5-carboxylate dehydrogenase: putA.
* L-Aspartate => Oxaloacetate. L-Aspartate + H2O + Oxygen <=> Oxaloacetate + Ammonia + Hydrogen peroxide (R00357, EC 1.4.3.16). Catalysed by L-aspartate oxidase: nadB (Bsp3421_005182).
* L-Aspartate <=> L-Asparagine. ATP + L-Aspartate + L-Glutamine + H2O <=> AMP + Diphosphate + L-Asparagine + L-Glutamate (R00578, EC 6.3.5.4). Catalysed by asparagine synthase (glutamine-hydrolysing): Bsp3421_000768.
* N6-(1,2-Dicarboxyethyl)-AMP => Fumarate. N6-(1,2-Dicarboxyethyl)-AMP <=> Fumarate + AMP (R01083, EC 4.3.2.2). Catalysed by adenylosuccinate lyase: purB (Bsp3421_006568).
* L-Aspartate => N-(L-Arginino)succinate. ATP + L-Citrulline + L-Aspartate <=> AMP + Diphosphate + N-(L-Arginino)succinate (R01954, EC 6.3.4.5). Catalysed by argininosuccinate synthase: argG (Bsp3421_003340).
* N-(L-Arginino)succinate => Fumarate. N-(L-Arginino)succinate <=> Fumarate + L-Arginine (R01086, EC 4.3.2.1). Catalysed by argininosuccinate lyase: argH (Bsp3421_005080).

Name of this pathway: Alanine, aspartate and glutamate metabolism - Burkholderia sp. FERM BP-3421
KEGG pathway burf00250
Class: Metabolism > Amino acid metabolism
